One subsystem of AGORA2 Clostridium botulinum A str ATCC 3502, a genome-scale metabolic model of Clostridium botulinum A str ATCC 3502, version 2.01: 6 reactions and 7 genes.

1. 4-Hydroxy-L-threonine synthase, EC 4.2.3.1
   H2O + O-Phospho-4-hydroxy-L-threonine → 4-Hydroxy-L-threonine + phosphate  (cytosol)
   Genes: g.1398.peg.772

2. Erythronate 4-phosphate (4per) dehydrogenase, EC 1.1.1.290
   4-Phospho-D-erythronate + NAD+ ⇌ H+ + NADH + 2-Oxo-3-hydroxy-4-phosphobutanoate  (cytosol)
   Genes: 413999.7.1118_4.peg

3. Pyridoxine biosynthesis glutamine amidotransferase, EC 2.4.2.-
   Glyceraldehyde 3-phosphate + L-glutamine + D-ribulose 5-phosphate(2-) → L-glutamate + 3 H2O + H+ + phosphate + Pyridoxal 5-phosphate  (cytosol)
   Genes: g.1398.peg.1843

4. Pyridoxamine Kinase, EC 2.7.1.35
   ATP + Pyridoxamine → ADP + H+ + Pyridoxamine 5-phosphate  (cytosol)
   Genes: g.1398.peg.885 or g.1398.peg.440

5. Pyridoxal Kinase, EC 2.7.1.35
   ATP + Pyridoxal → ADP + H+ + Pyridoxal 5-phosphate  (cytosol)
   Genes: 413999.7.1369_11.peg or 413999.7.768_12.peg

6. Pyridoxine Kinase, EC 2.7.1.35
   ATP + Pyridoxine → ADP + H+ + Pyridoxine 5-phosphate  (cytosol)
   Genes: g.1398.peg.885 or g.1398.peg.440

Subsystem: Vitamin B6 metabolism